One subsystem of KBase model GCF_000023925.1, a genome-scale metabolic model of Kytococcus sedentarius DSM 20547: 18 reactions and 9 genes.
The model file names no subsystems; reactions are grouped by the subsystem or pathway that their identifiers have in BiGG, VMH, KEGG or MetaCyc, so a group may be only a fragment of its pathway.

1. (S)-3-Hydroxyhexadecanoyl-CoA:NAD+ oxidoreductase, EC 1.1.1.211, 1.1.1.35
   NAD + (S)-3-Hydroxyhexadecanoyl-CoA <-> NADH + H+ + 3-Oxopalmitoyl-CoA  (cytosol)
   Genes: KSED_RS12800
   KEGG R04737

2. myristoyl-CoA:acetylCoA C-myristoyltransferase, EC 2.3.1.155, 2.3.1.16
   Acetyl-CoA + Myristoyl-CoA <-> CoA + 3-Oxopalmitoyl-CoA  (cytosol)
   Genes: KSED_RS11365 and KSED_RS03435 and KSED_RS04605 and KSED_RS10415
   KEGG R03991

3. Hexanoyl-CoA:acetyl-CoA C-acyltransferase, EC 2.3.1.16
   Acetyl-CoA + Hexanoyl-CoA <-> CoA + 3-Oxooctanoyl-CoA  (cytosol)
   Genes: KSED_RS11365 and KSED_RS03435 and KSED_RS04605 and KSED_RS10415
   KEGG R04747

4. (S)-Hydroxyoctanoyl-CoA:NAD+ oxidoreductase, EC 1.1.1.211, 1.1.1.35
   NAD + (S)-Hydroxyoctanoyl-CoA <-> NADH + H+ + 3-Oxooctanoyl-CoA  (cytosol)
   Genes: KSED_RS12800
   KEGG R04745

5. (S)-Hydroxydecanoyl-CoA hydro-lyase, EC 4.2.1.17, 4.2.1.74
   (S)-Hydroxydecanoyl-CoA <-> H2O + (2E)-Decenoyl-CoA  (cytosol)
   Genes: KSED_RS04680 and KSED_RS09515 and KSED_RS10290 and KSED_RS09365
   KEGG R04744

6. (S)-3-Hydroxydodecanoyl-CoA hydro-lyase, EC 4.2.1.17, 4.2.1.74
   (S)-3-Hydroxydodecanoyl-CoA <-> H2O + (2E)-Dodecenoyl-CoA  (cytosol)
   Genes: KSED_RS04680 and KSED_RS09515 and KSED_RS10290 and KSED_RS09365
   KEGG R04170

7. (S)-3-Hydroxytetradecanoyl-CoA:NAD+ oxidoreductase, EC 1.1.1.211, 1.1.1.35
   NAD + (S)-3-Hydroxytetradecanoyl-CoA <-> NADH + H+ + 3-Oxotetradecanoyl-CoA  (cytosol)
   Genes: KSED_RS12800
   KEGG R04739

8. Lauroyl-CoA:acetyl-CoA C-acyltransferase, EC 2.3.1.16
   Acetyl-CoA + Lauroyl-CoA <-> CoA + 3-Oxotetradecanoyl-CoA  (cytosol)
   Genes: KSED_RS11365 and KSED_RS03435 and KSED_RS04605 and KSED_RS10415
   KEGG R03858

9. (S)-3-Hydroxyhexadecanoyl-CoA hydro-lyase, EC 4.2.1.17, 4.2.1.74
   (S)-3-Hydroxyhexadecanoyl-CoA <-> H2O + (2E)-Hexadecenoyl-CoA  (cytosol)
   Genes: KSED_RS04680 and KSED_RS09515 and KSED_RS10290 and KSED_RS09365
   KEGG R04738

10. (S)-Hydroxydecanoyl-CoA:NAD+ oxidoreductase, EC 1.1.1.211, 1.1.1.35
   NAD + (S)-Hydroxydecanoyl-CoA <-> NADH + H+ + 3-Oxodecanoyl-CoA  (cytosol)
   Genes: KSED_RS12800
   KEGG R04743

11. Octanoyl-CoA:acetyl-CoA C-acyltransferase, EC 2.3.1.16
   Acetyl-CoA + Octanoyl-CoA <-> CoA + 3-Oxodecanoyl-CoA  (cytosol)
   Genes: KSED_RS11365 and KSED_RS03435 and KSED_RS04605 and KSED_RS10415
   KEGG R03778

12. (S)-Hydroxyoctanoyl-CoA hydro-lyase, EC 4.2.1.17, 4.2.1.74
   (S)-Hydroxyoctanoyl-CoA <-> H2O + (2E)-Octenoyl-CoA  (cytosol)
   Genes: KSED_RS04680 and KSED_RS09515 and KSED_RS10290 and KSED_RS09365
   KEGG R04746

13. Decanoyl-CoA:acetyl-CoA C-acyltransferase, EC 2.3.1.16
   Acetyl-CoA + Decanoyl-CoA <-> CoA + 3-Oxododecanoyl-CoA  (cytosol)
   Genes: KSED_RS11365 and KSED_RS03435 and KSED_RS04605 and KSED_RS10415
   KEGG R04742

14. (S)-3-Hydroxydodecanoyl-CoA:NAD+ oxidoreductase, EC 1.1.1.211, 1.1.1.35
   NAD + (S)-3-Hydroxydodecanoyl-CoA <-> NADH + H+ + 3-Oxododecanoyl-CoA  (cytosol)
   Genes: KSED_RS12800
   KEGG R04741

15. (S)-Hydroxyhexanoyl-CoA:NAD+ oxidoreductase, EC 1.1.1.211, 1.1.1.35
   NAD + (S)-Hydroxyhexanoyl-CoA <-> NADH + H+ + 3-Oxohexanoyl-CoA  (cytosol)
   Genes: KSED_RS12800
   KEGG R04748

16. butanoyl-CoA:acetyl-CoA C-butanoyltransferase, EC 2.3.1.16, 2.3.1.9
   Acetyl-CoA + Butyryl-CoA <-> CoA + 3-Oxohexanoyl-CoA  (cytosol)
   Genes: (KSED_RS11365 and KSED_RS03435 and KSED_RS04605 and KSED_RS10415) or (KSED_RS11365 and KSED_RS03435 and KSED_RS04605 and KSED_RS10415)
   KEGG R01177

17. (S)-3-Hydroxytetradecanoyl-CoA hydro-lyase, EC 4.2.1.17, 4.2.1.74
   (S)-3-Hydroxytetradecanoyl-CoA <-> H2O + (2E)-Tetradecenoyl-CoA  (cytosol)
   Genes: KSED_RS04680 and KSED_RS09515 and KSED_RS10290 and KSED_RS09365
   KEGG R04740

18. (S)-Hydroxyhexanoyl-CoA hydro-lyase, EC 4.2.1.-, 4.2.1.17, 4.2.1.74
   (S)-Hydroxyhexanoyl-CoA -> H2O + (2E)-Hexenoyl-CoA  (cytosol)
   KEGG R04749

Subsystem: Fatty acid elongation